AGORA2 Enterococcus faecium EnGen0376: Vitamin A metabolism
Organism: Enterococcus faecium EnGen0376
5 reactions and 12 genes.

- beta-carotene + O2 → 2 All-trans-Retinal in the cytosol. Beta-Carotene Dioxygenase (EC 1.13.11.63, 1.14.99.36), encoded by WP_002297950.1.
- NAD+ + All-trans-Retinol ⇌ H+ + NADH + All-trans-Retinal in the cytosol. Retinol Dehydrogenase (All-Trans) (EC 1.1.1.1, 1.1.1.105), encoded by WP_002303106.1 or I576_RS16505 or I576_RS05015 or E6A31_RS00955 [WP_002294206.1] or WP_002287572.1 or E6A31_RS07065 [WP_002321677.1] or E6A31_RS13330 [WP_002288131.1] or E6A31_RS02965 [WP_002287048.1].
- All-trans-Retinol ⇌ 11-cis-retinol in the cytosol. Retinol Isomerase (11-Cis) (EC 5.2.1.7), encoded by tpiA [WP_002292815.1].
- Palmitoyl-CoA (n-C16:0CoA) + 11-cis-retinol ⇌ 11-Cis-Retinyl-Palmitate + CoA in the cytosol. Long-Chain-Alcohol O-Fatty-Acyltransferase (EC 2.3.1.75, 2.3.1.76, 2.3.1.135), encoded by I576_RS05980 or pta [WP_002287068.1].
- Acyl coenzyme A + All-trans-Retinol ⇌ Retinyl Ester + CoA + H+ in the cytosol. Acyl-CoA:retinol O-acyltransferase, encoded by I576_RS05980 or pta [WP_002287068.1].